One subsystem of 1290.137 (emmamglass/ProbioticsAndWomensHealth), a genome-scale metabolic model of Staphylococcus hominis: 10 reactions and 15 genes.
The model file names no subsystems; reactions are grouped by the subsystem or pathway that their identifiers have in BiGG, VMH, KEGG or MetaCyc, so a group may be only a fragment of its pathway.
The model names genes by KEGG entries, such as shom:EGX58_09270. These are probably homologs, not this organism's own genes.

1. 3,4-Dihydroxy-2-butanone 4-phosphate synthase, EC 4.1.99.12
   D-Ribulose5-phosphate => Formate + H+ + 3-4-dihydroxy-2-butanone4-phosphate  (cytosol)
   Genes: shom:EGX58_09270

2. 5-amino-6-(D-ribitylamino)uracil butanedionetransferase, EC 2.5.1.78
   4--1-D-Ribitylamino-5-aminouracil + 3-4-dihydroxy-2-butanone4-phosphate => 6-7-Dimethyl-8--1-D-ribityllumazine + 2 H2O + Phosphate + H+  (cytosol)
   Genes: shom:EGX58_09275

3. 6,7-Dimethyl-8-(1-D-ribityl)lumazine:6,7-dimethyl-8-(1-D-ribityl), EC 2.5.1.9
   H+ + 2 6-7-Dimethyl-8--1-D-ribityllumazine => Riboflavin + 4--1-D-Ribitylamino-5-aminouracil  (cytosol)
   Genes: shom:EGX58_09265

4. ATP:riboflavin 5'-phosphotransferase, EC 2.7.1.26
   Riboflavin + ATP <=> ADP + FMN  (cytosol)
   Genes: sbr:SY1_23010 or shom:EGX58_00425 or clo:HMPREF0868_0253

5. ATP:FMN adenylyltransferase, EC 2.7.7.2
   ATP + FMN => FAD + PPi  (cytosol)
   Genes: sbr:SY1_23010 or shom:EGX58_00425 or clo:HMPREF0868_0253

6. Fmn Hydrolase, EC 3.1.3.-, 3.1.3.102, 3.1.3.2
   H2O + FMN => Phosphate + H+ + Riboflavin  (cytosol)
   Genes: sarl:SAP2_04880 or erm:EYR00_04730

7. GTP 7,8-8,9-dihydrolase (diphosphate-forming), EC 3.5.4.25
   3 H2O + GTP => 2,5-Diamino-6-(5'-phosphoribosylamino)-4-pyrimidineone + PPi + Formate + 3 H+  (cytosol)
   Genes: shom:EGX58_09270 or arn:CGK93_10245

8. 2,5-Diamino-6-hydroxy-4-(5-phosphoribosylamino)-pyrimidine 2-aminohydrolase, EC 3.5.4.26
   H2O + H+ + 2,5-Diamino-6-(5'-phosphoribosylamino)-4-pyrimidineone => 5-Amino-6--5-phosphoribosylaminouracil + NH3  (cytosol)
   Genes: shom:EGX58_09260

9. 5-Amino-6-(5-Phosphoribitylamino)Uracil:Nadp+ 1'-Oxidoreductase, EC 1.1.1.193
   NADP + 5-Amino-6--5-phosphoribitylaminouracil <=> NADPH + H+ + 5-Amino-6--5-phosphoribosylaminouracil  (cytosol)
   Genes: shom:EGX58_09260

10. 5-amino-6-(5-phosphoribitylamino)uracil phosphatase, EC 3.1.3.-, 3.1.3.104
   5-Amino-6--5-phosphoribitylaminouracil + H2O => Phosphate + 4--1-D-Ribitylamino-5-aminouracil  (cytosol)
   Genes: bson:S101395_00564 or mkc:kam1_59 or shom:EGX58_01965 or hmn:HM131_02740 or sarl:SAP2_04880 or erm:EYR00_04730 or pll:I858_008085

Subsystem: Riboflavin metabolism